De Novo Triacylglycerol Biosynthesis TG(16:0/18:4(6Z,9Z,12Z,15Z)/22:1(13Z)) (SMP0065311, PW066321)

Organism: Mus musculus
Category: Metabolic

Description:
A triglyceride (TG, triacylglycerol, TAG, or triacylglyceride) is an ester derived from glycerol and three fatty acids. Triglycerides are the main constituents of body fat in humans and other animals, as well as vegetable fat. They are also present in the blood to enable the bidirectional transference of adipose fat and blood glucose from the liver, and are a major component of human skin oils (Wikipedia). De novo biosynthesis of triglycerides is also known as the phosphatidic acid pathway, and it is mainly associated with the liver and adipose tissue. All membrane-localized enzymes are coloured dark green in the image. First, dihydroxyacetone phosphate (or glycerone phosphate) from glycolysis is used by the cytosolic enzyme glycerol-3-phosphate dehydrogenase [NAD(+)] to synthesize sn-glycerol 3-phosphate. Second, the mitochondrial outer membrane enzyme glycerol-3-phosphate acyltransferase esterifies an acyl-group to the sn-1 position of sn-glycerol 3-phosphate to form 1-acyl-sn-glycerol 3-phosphate (lysophosphatidic acid or LPA). The next three steps are localized to the endoplasmic reticulum membrane. The enzyme 1-acyl-sn-glycerol-3-phosphate acyltransferase converts LPA into phosphatidic acid (1,2-diacyl-sn-glycerol 3-phosphate) by esterifying an acyl-group to the sn-2 position of the glycerol backbone. Next, magnesium-dependent phosphatidate phosphatase catalyzes the conversion of phosphatidic acid into diacylglycerol. Last, the enzyme diacylglycerol O-acyltransferase synthesizes triacylglycerol from diacylglycerol and a fatty acyl-CoA.

Reactions:
1. NADH + Dihydroxyacetone phosphate + Hydrogen Ion => NAD + Glycerol 3-phosphate; catalysed by Glycerol-3-phosphate dehydrogenase [NAD(+)], cytoplasmic (Gpd1)
2. Palmityl-CoA + Glycerol 3-phosphate => Coenzyme A + LPA(16:0/0:0); catalysed by Glycerol-3-phosphate acyltransferase 1, mitochondrial (Gpam)
3. Transport: LPA(16:0/0:0) [Mitochondrial Outer Membrane] => LPA(16:0/0:0) [Endoplasmic Reticulum Membrane]
4. LPA(16:0/0:0) + Stearidonoyl-CoA => Coenzyme A + PA(16:0/18:4(6Z,9Z,12Z,15Z)); catalysed by 1-acyl-sn-glycerol-3-phosphate acyltransferase beta (Agpat2)
5. PA(16:0/18:4(6Z,9Z,12Z,15Z)) + Water => DG(16:0/18:4(6Z,9Z,12Z,15Z)/0:0) + Phosphate; catalysed by Phosphatidate phosphatase LPIN1 (Lpin1)
6. DG(16:0/18:4(6Z,9Z,12Z,15Z)/0:0) + Erucoyl-CoA => Coenzyme A + TG(16:0/18:4(6Z,9Z,12Z,15Z)/22:1(13Z)); catalysed by Diacylglycerol O-acyltransferase 1 (Dgat1)

Linked pathways:
Glycolysis via Dihydroxyacetone phosphate

Proteins:
Diacylglycerol O-acyltransferase 1 (Dgat1, Q9Z2A7); Glycerol-3-phosphate acyltransferase 1, mitochondrial (Gpam, Q61586); Phosphatidate phosphatase LPIN1 (Lpin1, Q91ZP3); 1-acyl-sn-glycerol-3-phosphate acyltransferase beta (Agpat2, Q8K3K7); Glycerol-3-phosphate dehydrogenase [NAD(+)], cytoplasmic (Gpd1, P13707)

Metabolites:
Coenzyme A; DG(16:0/18:4(6Z,9Z,12Z,15Z)/0:0); Dihydroxyacetone phosphate; Erucoyl-CoA; Glycerol 3-phosphate; Hydrogen Ion; LPA(16:0/0:0); NAD; NADH; PA(16:0/18:4(6Z,9Z,12Z,15Z)); Palmityl-CoA; Phosphate; Stearidonoyl-CoA; TG(16:0/18:4(6Z,9Z,12Z,15Z)/22:1(13Z)); Water